modelKMX_hLF (edkerk/pcSecYeastSpecies): Reactions with no subsystem (part 57 of 113)
Organism: an organism or community that the file does not name
17128 reactions and 738 genes.

- KLMA 20459 folding => r 1566 4 fwd complex in the cytoplasm. r_1566_4_fwd_complex_formation, no gene assigned.
- KLMA 20459 folding => r 1566 4 rvs complex in the cytoplasm. r_1566_4_rvs_complex_formation, no gene assigned.
- KLMA 80367 folding => r 1566 5 fwd complex in the cytoplasm. r_1566_5_fwd_complex_formation, no gene assigned.
- KLMA 80367 folding => r 1566 5 rvs complex in the cytoplasm. r_1566_5_rvs_complex_formation, no gene assigned.
- KLMA 50592 folding => r 1566 6 fwd complex in the cytoplasm. r_1566_6_fwd_complex_formation, no gene assigned.
- KLMA 50592 folding => r 1566 6 rvs complex in the cytoplasm. r_1566_6_rvs_complex_formation, no gene assigned.
- KLMA 20459 folding => r 1570 3 fwd complex in the cytoplasm. r_1570_3_fwd_complex_formation, no gene assigned.
- KLMA 20459 folding => r 1570 3 rvs complex in the cytoplasm. r_1570_3_rvs_complex_formation, no gene assigned.
- KLMA 80367 folding => r 1570 4 fwd complex in the cytoplasm. r_1570_4_fwd_complex_formation, no gene assigned.
- KLMA 80367 folding => r 1570 4 rvs complex in the cytoplasm. r_1570_4_rvs_complex_formation, no gene assigned.
- KLMA 50592 folding => r 1570 5 fwd complex in the cytoplasm. r_1570_5_fwd_complex_formation, no gene assigned.
- KLMA 50592 folding => r 1570 5 rvs complex in the cytoplasm. r_1570_5_rvs_complex_formation, no gene assigned.
- KLMA 20459 folding => r 1571 3 fwd complex in the cytoplasm. r_1571_3_fwd_complex_formation, no gene assigned.
- KLMA 20459 folding => r 1571 3 rvs complex in the cytoplasm. r_1571_3_rvs_complex_formation, no gene assigned.
- KLMA 80367 folding => r 1571 4 fwd complex in the cytoplasm. r_1571_4_fwd_complex_formation, no gene assigned.
- KLMA 80367 folding => r 1571 4 rvs complex in the cytoplasm. r_1571_4_rvs_complex_formation, no gene assigned.
- KLMA 50592 folding => r 1571 5 fwd complex in the cytoplasm. r_1571_5_fwd_complex_formation, no gene assigned.
- KLMA 50592 folding => r 1571 5 rvs complex in the cytoplasm. r_1571_5_rvs_complex_formation, no gene assigned.
- KLMA 20459 folding => r 1573 2 fwd complex in the cytoplasm. r_1573_2_fwd_complex_formation, no gene assigned.
- KLMA 20459 folding => r 1573 2 rvs complex in the cytoplasm. r_1573_2_rvs_complex_formation, no gene assigned.
- KLMA 80367 folding => r 1573 3 fwd complex in the cytoplasm. r_1573_3_fwd_complex_formation, no gene assigned.
- KLMA 80367 folding => r 1573 3 rvs complex in the cytoplasm. r_1573_3_rvs_complex_formation, no gene assigned.
- KLMA 50592 folding => r 1573 4 fwd complex in the cytoplasm. r_1573_4_fwd_complex_formation, no gene assigned.
- KLMA 50592 folding => r 1573 4 rvs complex in the cytoplasm. r_1573_4_rvs_complex_formation, no gene assigned.
- KLMA 20459 folding => r 1580 3 fwd complex in the cytoplasm. r_1580_3_fwd_complex_formation, no gene assigned.
- KLMA 20459 folding => r 1580 3 rvs complex in the cytoplasm. r_1580_3_rvs_complex_formation, no gene assigned.
- KLMA 80367 folding => r 1580 4 fwd complex in the cytoplasm. r_1580_4_fwd_complex_formation, no gene assigned.
- KLMA 80367 folding => r 1580 4 rvs complex in the cytoplasm. r_1580_4_rvs_complex_formation, no gene assigned.
- KLMA 50592 folding => r 1580 5 fwd complex in the cytoplasm. r_1580_5_fwd_complex_formation, no gene assigned.
- KLMA 50592 folding => r 1580 5 rvs complex in the cytoplasm. r_1580_5_rvs_complex_formation, no gene assigned.
- KLMA 20459 folding => r 1608 5 fwd complex in the cytoplasm. r_1608_5_fwd_complex_formation, no gene assigned.
- KLMA 20459 folding => r 1608 5 rvs complex in the cytoplasm. r_1608_5_rvs_complex_formation, no gene assigned.
- KLMA 80367 folding => r 1608 6 fwd complex in the cytoplasm. r_1608_6_fwd_complex_formation, no gene assigned.
- KLMA 80367 folding => r 1608 6 rvs complex in the cytoplasm. r_1608_6_rvs_complex_formation, no gene assigned.
- KLMA 50592 folding => r 1608 7 fwd complex in the cytoplasm. r_1608_7_fwd_complex_formation, no gene assigned.
- KLMA 50592 folding => r 1608 7 rvs complex in the cytoplasm. r_1608_7_rvs_complex_formation, no gene assigned.
- KLMA 20459 folding => r 1610 3 fwd complex in the cytoplasm. r_1610_3_fwd_complex_formation, no gene assigned.
- KLMA 20459 folding => r 1610 3 rvs complex in the cytoplasm. r_1610_3_rvs_complex_formation, no gene assigned.
- KLMA 80367 folding => r 1610 4 fwd complex in the cytoplasm. r_1610_4_fwd_complex_formation, no gene assigned.
- KLMA 80367 folding => r 1610 4 rvs complex in the cytoplasm. r_1610_4_rvs_complex_formation, no gene assigned.
- KLMA 50592 folding => r 1610 5 fwd complex in the cytoplasm. r_1610_5_fwd_complex_formation, no gene assigned.
- KLMA 50592 folding => r 1610 5 rvs complex in the cytoplasm. r_1610_5_rvs_complex_formation, no gene assigned.
- KLMA 20459 folding => r 1624 2 fwd complex in the cytoplasm. r_1624_2_fwd_complex_formation, no gene assigned.
- KLMA 20459 folding => r 1624 2 rvs complex in the cytoplasm. r_1624_2_rvs_complex_formation, no gene assigned.
- KLMA 80367 folding => r 1624 3 fwd complex in the cytoplasm. r_1624_3_fwd_complex_formation, no gene assigned.
- KLMA 80367 folding => r 1624 3 rvs complex in the cytoplasm. r_1624_3_rvs_complex_formation, no gene assigned.
- KLMA 50592 folding => r 1624 4 fwd complex in the cytoplasm. r_1624_4_fwd_complex_formation, no gene assigned.
- KLMA 50592 folding => r 1624 4 rvs complex in the cytoplasm. r_1624_4_rvs_complex_formation, no gene assigned.
- KLMA 50592 folding => r 1631 10 fwd complex in the cytoplasm. r_1631_10_fwd_complex_formation, no gene assigned.
- KLMA 50592 folding => r 1631 10 rvs complex in the cytoplasm. r_1631_10_rvs_complex_formation, no gene assigned.
- KLMA 20459 folding => r 1631 8 fwd complex in the cytoplasm. r_1631_8_fwd_complex_formation, no gene assigned.
- KLMA 20459 folding => r 1631 8 rvs complex in the cytoplasm. r_1631_8_rvs_complex_formation, no gene assigned.
- KLMA 80367 folding => r 1631 9 fwd complex in the cytoplasm. r_1631_9_fwd_complex_formation, no gene assigned.
- KLMA 80367 folding => r 1631 9 rvs complex in the cytoplasm. r_1631_9_rvs_complex_formation, no gene assigned.
- KLMA 20459 folding => r 1639 3 fwd complex in the cytoplasm. r_1639_3_fwd_complex_formation, no gene assigned.
- KLMA 20459 folding => r 1639 3 rvs complex in the cytoplasm. r_1639_3_rvs_complex_formation, no gene assigned.
- KLMA 80367 folding => r 1639 4 fwd complex in the cytoplasm. r_1639_4_fwd_complex_formation, no gene assigned.
- KLMA 80367 folding => r 1639 4 rvs complex in the cytoplasm. r_1639_4_rvs_complex_formation, no gene assigned.
- KLMA 50592 folding => r 1639 5 fwd complex in the cytoplasm. r_1639_5_fwd_complex_formation, no gene assigned.
- KLMA 50592 folding => r 1639 5 rvs complex in the cytoplasm. r_1639_5_rvs_complex_formation, no gene assigned.
- KLMA 20459 folding => r 1646 3 fwd complex in the cytoplasm. r_1646_3_fwd_complex_formation, no gene assigned.
- KLMA 20459 folding => r 1646 3 rvs complex in the cytoplasm. r_1646_3_rvs_complex_formation, no gene assigned.
- KLMA 80367 folding => r 1646 4 fwd complex in the cytoplasm. r_1646_4_fwd_complex_formation, no gene assigned.
- KLMA 80367 folding => r 1646 4 rvs complex in the cytoplasm. r_1646_4_rvs_complex_formation, no gene assigned.
- KLMA 50592 folding => r 1646 5 fwd complex in the cytoplasm. r_1646_5_fwd_complex_formation, no gene assigned.
- KLMA 50592 folding => r 1646 5 rvs complex in the cytoplasm. r_1646_5_rvs_complex_formation, no gene assigned.
- KLMA 20459 folding => r 1653 3 fwd complex in the cytoplasm. r_1653_3_fwd_complex_formation, no gene assigned.
- KLMA 20459 folding => r 1653 3 rvs complex in the cytoplasm. r_1653_3_rvs_complex_formation, no gene assigned.
- KLMA 80367 folding => r 1653 4 fwd complex in the cytoplasm. r_1653_4_fwd_complex_formation, no gene assigned.
- KLMA 80367 folding => r 1653 4 rvs complex in the cytoplasm. r_1653_4_rvs_complex_formation, no gene assigned.
- KLMA 50592 folding => r 1653 5 fwd complex in the cytoplasm. r_1653_5_fwd_complex_formation, no gene assigned.
- KLMA 50592 folding => r 1653 5 rvs complex in the cytoplasm. r_1653_5_rvs_complex_formation, no gene assigned.
- KLMA 20459 folding => r 1668 4 fwd complex in the cytoplasm. r_1668_4_fwd_complex_formation, no gene assigned.
- KLMA 20459 folding => r 1668 4 rvs complex in the cytoplasm. r_1668_4_rvs_complex_formation, no gene assigned.
- KLMA 80367 folding => r 1668 5 fwd complex in the cytoplasm. r_1668_5_fwd_complex_formation, no gene assigned.
- KLMA 80367 folding => r 1668 5 rvs complex in the cytoplasm. r_1668_5_rvs_complex_formation, no gene assigned.
- KLMA 50592 folding => r 1668 6 fwd complex in the cytoplasm. r_1668_6_fwd_complex_formation, no gene assigned.
- KLMA 50592 folding => r 1668 6 rvs complex in the cytoplasm. r_1668_6_rvs_complex_formation, no gene assigned.
- KLMA 20459 folding => r 1673 2 fwd complex in the cytoplasm. r_1673_2_fwd_complex_formation, no gene assigned.
- KLMA 20459 folding => r 1673 2 rvs complex in the cytoplasm. r_1673_2_rvs_complex_formation, no gene assigned.
- KLMA 80367 folding => r 1673 3 fwd complex in the cytoplasm. r_1673_3_fwd_complex_formation, no gene assigned.
- KLMA 80367 folding => r 1673 3 rvs complex in the cytoplasm. r_1673_3_rvs_complex_formation, no gene assigned.
- KLMA 50592 folding => r 1673 4 fwd complex in the cytoplasm. r_1673_4_fwd_complex_formation, no gene assigned.
- KLMA 50592 folding => r 1673 4 rvs complex in the cytoplasm. r_1673_4_rvs_complex_formation, no gene assigned.
- KLMA 20459 folding => r 1678 3 fwd complex in the cytoplasm. r_1678_3_fwd_complex_formation, no gene assigned.
- KLMA 20459 folding => r 1678 3 rvs complex in the cytoplasm. r_1678_3_rvs_complex_formation, no gene assigned.
- KLMA 80367 folding => r 1678 4 fwd complex in the cytoplasm. r_1678_4_fwd_complex_formation, no gene assigned.
- KLMA 80367 folding => r 1678 4 rvs complex in the cytoplasm. r_1678_4_rvs_complex_formation, no gene assigned.
- KLMA 50592 folding => r 1678 5 fwd complex in the cytoplasm. r_1678_5_fwd_complex_formation, no gene assigned.
- KLMA 50592 folding => r 1678 5 rvs complex in the cytoplasm. r_1678_5_rvs_complex_formation, no gene assigned.
- KLMA 20459 folding => r 1687 3 fwd complex in the cytoplasm. r_1687_3_fwd_complex_formation, no gene assigned.
- KLMA 20459 folding => r 1687 3 rvs complex in the cytoplasm. r_1687_3_rvs_complex_formation, no gene assigned.
- KLMA 80367 folding => r 1687 4 fwd complex in the cytoplasm. r_1687_4_fwd_complex_formation, no gene assigned.
- KLMA 80367 folding => r 1687 4 rvs complex in the cytoplasm. r_1687_4_rvs_complex_formation, no gene assigned.
- KLMA 50592 folding => r 1687 5 fwd complex in the cytoplasm. r_1687_5_fwd_complex_formation, no gene assigned.
- KLMA 50592 folding => r 1687 5 rvs complex in the cytoplasm. r_1687_5_rvs_complex_formation, no gene assigned.
- KLMA 20459 folding => r 1695 2 fwd complex in the cytoplasm. r_1695_2_fwd_complex_formation, no gene assigned.
- KLMA 20459 folding => r 1695 2 rvs complex in the cytoplasm. r_1695_2_rvs_complex_formation, no gene assigned.
- KLMA 80367 folding => r 1695 3 fwd complex in the cytoplasm. r_1695_3_fwd_complex_formation, no gene assigned.
- KLMA 80367 folding => r 1695 3 rvs complex in the cytoplasm. r_1695_3_rvs_complex_formation, no gene assigned.
- KLMA 50592 folding => r 1695 4 fwd complex in the cytoplasm. r_1695_4_fwd_complex_formation, no gene assigned.
- KLMA 50592 folding => r 1695 4 rvs complex in the cytoplasm. r_1695_4_rvs_complex_formation, no gene assigned.
- KLMA 20459 folding => r 1700 4 fwd complex in the cytoplasm. r_1700_4_fwd_complex_formation, no gene assigned.
- KLMA 20459 folding => r 1700 4 rvs complex in the cytoplasm. r_1700_4_rvs_complex_formation, no gene assigned.
- KLMA 80367 folding => r 1700 5 fwd complex in the cytoplasm. r_1700_5_fwd_complex_formation, no gene assigned.
- KLMA 80367 folding => r 1700 5 rvs complex in the cytoplasm. r_1700_5_rvs_complex_formation, no gene assigned.
- KLMA 50592 folding => r 1700 6 fwd complex in the cytoplasm. r_1700_6_fwd_complex_formation, no gene assigned.
- KLMA 50592 folding => r 1700 6 rvs complex in the cytoplasm. r_1700_6_rvs_complex_formation, no gene assigned.
- KLMA 20459 folding => r 1702 3 fwd complex in the cytoplasm. r_1702_3_fwd_complex_formation, no gene assigned.
- KLMA 20459 folding => r 1702 3 rvs complex in the cytoplasm. r_1702_3_rvs_complex_formation, no gene assigned.
- KLMA 80367 folding => r 1702 4 fwd complex in the cytoplasm. r_1702_4_fwd_complex_formation, no gene assigned.
- KLMA 80367 folding => r 1702 4 rvs complex in the cytoplasm. r_1702_4_rvs_complex_formation, no gene assigned.
- KLMA 50592 folding => r 1702 5 fwd complex in the cytoplasm. r_1702_5_fwd_complex_formation, no gene assigned.
- KLMA 50592 folding => r 1702 5 rvs complex in the cytoplasm. r_1702_5_rvs_complex_formation, no gene assigned.
- KLMA 20459 folding => r 1706 2 fwd complex in the cytoplasm. r_1706_2_fwd_complex_formation, no gene assigned.
- KLMA 20459 folding => r 1706 2 rvs complex in the cytoplasm. r_1706_2_rvs_complex_formation, no gene assigned.
- KLMA 80367 folding => r 1706 3 fwd complex in the cytoplasm. r_1706_3_fwd_complex_formation, no gene assigned.
- KLMA 80367 folding => r 1706 3 rvs complex in the cytoplasm. r_1706_3_rvs_complex_formation, no gene assigned.
- KLMA 50592 folding => r 1706 4 fwd complex in the cytoplasm. r_1706_4_fwd_complex_formation, no gene assigned.
- KLMA 50592 folding => r 1706 4 rvs complex in the cytoplasm. r_1706_4_rvs_complex_formation, no gene assigned.
- KLMA 20459 folding => r 1708 5 fwd complex in the cytoplasm. r_1708_5_fwd_complex_formation, no gene assigned.
- KLMA 20459 folding => r 1708 5 rvs complex in the cytoplasm. r_1708_5_rvs_complex_formation, no gene assigned.
- KLMA 80367 folding => r 1708 6 fwd complex in the cytoplasm. r_1708_6_fwd_complex_formation, no gene assigned.
- KLMA 80367 folding => r 1708 6 rvs complex in the cytoplasm. r_1708_6_rvs_complex_formation, no gene assigned.
- KLMA 50592 folding => r 1708 7 fwd complex in the cytoplasm. r_1708_7_fwd_complex_formation, no gene assigned.
- KLMA 50592 folding => r 1708 7 rvs complex in the cytoplasm. r_1708_7_rvs_complex_formation, no gene assigned.
- KLMA 20459 folding => r 1719 3 fwd complex in the cytoplasm. r_1719_3_fwd_complex_formation, no gene assigned.
- KLMA 20459 folding => r 1719 3 rvs complex in the cytoplasm. r_1719_3_rvs_complex_formation, no gene assigned.
- KLMA 80367 folding => r 1719 4 fwd complex in the cytoplasm. r_1719_4_fwd_complex_formation, no gene assigned.
- KLMA 80367 folding => r 1719 4 rvs complex in the cytoplasm. r_1719_4_rvs_complex_formation, no gene assigned.
- KLMA 50592 folding => r 1719 5 fwd complex in the cytoplasm. r_1719_5_fwd_complex_formation, no gene assigned.
- KLMA 50592 folding => r 1719 5 rvs complex in the cytoplasm. r_1719_5_rvs_complex_formation, no gene assigned.
- KLMA 10458 peptide => KLMA 10458 folding in the cytoplasm. KLMA_10458 folding into c, no gene assigned.
- KLMA 10458 folding => KLMA 10458 misfolding in the cytoplasm. KLMA_10458 Misfolding, no gene assigned.
- KLMA 10458 misfolding => KLMA 10458 subunit in the cytoplasm. KLMA_10458 Misfolding, no gene assigned.
- 523 ATP + 523 H2O + KLMA 10458 subunit => 523 H+ + 523 ADP + 523 phosphate + 33 L-glycine + 17 L-serine + 35 L-glutamate + 12 L-glutamine + 20 L-aspartate + 30 L-alanine + 23 L-asparagine + 21 L-arginine + 21 L-threonine + 8 L-tryptophan + 7 L-methionine + 27 L-leucine + 22 L-valine + 25 L-isoleucine + 33 L-lysine + 24 L-proline + 4 L-histidine + 17 L-phenylalanine + 25 L-tyrosine in the cytoplasm. r_KLMA_10458_subunit_degradation, no gene assigned.
- KLMA 10462 peptide => KLMA 10462 folding in the cytoplasm. KLMA_10462 folding into c, no gene assigned.
- KLMA 10462 folding => KLMA 10462 misfolding in the cytoplasm. KLMA_10462 Misfolding, no gene assigned.
- KLMA 10462 misfolding => KLMA 10462 subunit in the cytoplasm. KLMA_10462 Misfolding, no gene assigned.
- 568 ATP + 568 H2O + KLMA 10462 subunit => 568 H+ + 568 ADP + 568 phosphate + 36 L-glycine + 32 L-serine + 29 L-glutamate + 11 L-glutamine + 26 L-aspartate + 55 L-alanine + 22 L-asparagine + 12 L-arginine + 19 L-threonine + L-cysteine + 5 L-tryptophan + 8 L-methionine + 45 L-leucine + 32 L-valine + 22 L-isoleucine + 36 L-lysine + 15 L-proline + 8 L-histidine + 13 L-phenylalanine + 11 L-tyrosine in the cytoplasm. r_KLMA_10462_subunit_degradation, no gene assigned.
- KLMA 10464 peptide => KLMA 10464 folding in the cytoplasm. KLMA_10464 folding into c, no gene assigned.
- KLMA 10464 folding => KLMA 10464 misfolding in the cytoplasm. KLMA_10464 Misfolding, no gene assigned.
- KLMA 10464 misfolding => KLMA 10464 subunit in the cytoplasm. KLMA_10464 Misfolding, no gene assigned.
- 551 ATP + 551 H2O + KLMA 10464 subunit => 551 H+ + 551 ADP + 551 phosphate + 28 L-glycine + 26 L-serine + 24 L-glutamate + 25 L-glutamine + 24 L-aspartate + 33 L-alanine + 20 L-asparagine + 18 L-arginine + 24 L-threonine + 4 L-cysteine + 10 L-tryptophan + 4 L-methionine + 34 L-leucine + 36 L-valine + 24 L-isoleucine + 20 L-lysine + 25 L-proline + 10 L-histidine + 16 L-phenylalanine + 20 L-tyrosine in the cytoplasm. r_KLMA_10464_subunit_degradation, no gene assigned.
- KLMA 10468 peptide => KLMA 10468 folding in the cytoplasm. KLMA_10468 folding into c, no gene assigned.
- KLMA 10468 folding => KLMA 10468 misfolding in the cytoplasm. KLMA_10468 Misfolding, no gene assigned.
- KLMA 10468 misfolding => KLMA 10468 subunit in the cytoplasm. KLMA_10468 Misfolding, no gene assigned.
- 639 ATP + 639 H2O + KLMA 10468 subunit => 639 H+ + 639 ADP + 639 phosphate + 53 L-glycine + 27 L-serine + 29 L-glutamate + 15 L-glutamine + 29 L-aspartate + 50 L-alanine + 20 L-asparagine + 20 L-arginine + 18 L-threonine + 5 L-cysteine + 8 L-tryptophan + 10 L-methionine + 44 L-leucine + 30 L-valine + 36 L-isoleucine + 32 L-lysine + 21 L-proline + 11 L-histidine + 20 L-phenylalanine + 15 L-tyrosine in the cytoplasm. r_KLMA_10468_subunit_degradation, no gene assigned.
- KLMA 10475 peptide => KLMA 10475 translocate 1 in the cytoplasm. KLMA_10475_Post_translation_PSTA_sec_RAC_complex, no gene assigned.
- ATP + H2O + KLMA 10475 translocate 1 => H+ + ADP + phosphate + KLMA 10475 translocate 2 in the cytoplasm. KLMA_10475_Post_translation_PSTA_sec_Ssa1_Ydj1_Snl1_complex, no gene assigned.
- KLMA 10475 translocate 2 => KLMA 10475 translocate 3 in the cytoplasm. KLMA_10475_Post_translation_PSTA_sec_SEC61SEC63C_complex, no gene assigned.
- KLMA 10481 peptide => KLMA 10481 folding in the cytoplasm. KLMA_10481 folding into c, no gene assigned.
- KLMA 10481 folding => KLMA 10481 misfolding in the cytoplasm. KLMA_10481 Misfolding, no gene assigned.
- KLMA 10481 misfolding => KLMA 10481 subunit in the cytoplasm. KLMA_10481 Misfolding, no gene assigned.
- 539 ATP + 539 H2O + KLMA 10481 subunit => 539 H+ + 539 ADP + 539 phosphate + 23 L-glycine + 42 L-serine + 21 L-glutamate + 20 L-glutamine + 35 L-aspartate + 17 L-alanine + 19 L-asparagine + 18 L-arginine + 21 L-threonine + 3 L-cysteine + 3 L-tryptophan + 12 L-methionine + 43 L-leucine + 30 L-valine + 22 L-isoleucine + 20 L-lysine + 18 L-proline + 8 L-histidine + 23 L-phenylalanine + 18 L-tyrosine in the cytoplasm. r_KLMA_10481_subunit_degradation, no gene assigned.
- KLMA 10483 peptide => KLMA 10483 folding in the cytoplasm. KLMA_10483 folding into c, no gene assigned.
- KLMA 10483 folding => KLMA 10483 misfolding in the cytoplasm. KLMA_10483 Misfolding, no gene assigned.
- KLMA 10483 misfolding => KLMA 10483 subunit in the cytoplasm. KLMA_10483 Misfolding, no gene assigned.
- 978 ATP + 978 H2O + KLMA 10483 subunit => 978 H+ + 978 ADP + 978 phosphate + 41 L-glycine + 60 L-serine + 56 L-glutamate + 28 L-glutamine + 44 L-aspartate + 54 L-alanine + 44 L-asparagine + 30 L-arginine + 39 L-threonine + 10 L-cysteine + 13 L-tryptophan + 10 L-methionine + 71 L-leucine + 50 L-valine + 37 L-isoleucine + 53 L-lysine + 31 L-proline + 17 L-histidine + 29 L-phenylalanine + 37 L-tyrosine in the cytoplasm. r_KLMA_10483_subunit_degradation, no gene assigned.
- KLMA 10488 peptide => KLMA 10488 folding in the cytoplasm. KLMA_10488 folding into c, no gene assigned.
- KLMA 10488 folding => KLMA 10488 misfolding in the cytoplasm. KLMA_10488 Misfolding, no gene assigned.
- KLMA 10488 misfolding => KLMA 10488 subunit in the cytoplasm. KLMA_10488 Misfolding, no gene assigned.
- 318 ATP + 318 H2O + KLMA 10488 subunit => 318 H+ + 318 ADP + 318 phosphate + 13 L-glycine + 17 L-serine + 23 L-glutamate + 9 L-glutamine + 13 L-aspartate + 16 L-alanine + 7 L-asparagine + 19 L-arginine + 12 L-threonine + 3 L-cysteine + L-tryptophan + 9 L-methionine + 24 L-leucine + 18 L-valine + 15 L-isoleucine + 16 L-lysine + 10 L-proline + 7 L-histidine + 8 L-phenylalanine + 6 L-tyrosine in the cytoplasm. r_KLMA_10488_subunit_degradation, no gene assigned.
- KLMA 10498 peptide => KLMA 10498 translocate 1 in the cytoplasm. KLMA_10498 signal peptide recognition, no gene assigned.
- KLMA 10498 translocate 1 => KLMA 10498 translocate 2 in the cytoplasm. KLMA_10498 signal peptide recognition, no gene assigned.
- 2 H2O + 2 GTP + KLMA 10498 translocate 2 => H+ + 2 phosphate + 2 GDP + KLMA 10498 translocate 3 in the cytoplasm. Biding of KLMA_10498-SRPC-SRC to the translocator SEC61C SRCPC and SRC dissociation, no gene assigned.
- 2 H2O + 2 GTP + KLMA 10498 translocate 2 => H+ + 2 phosphate + 2 GDP + KLMA 10498 translocate 3 in the cytoplasm. Biding of KLMA_10498-SRPC-SRC to the translocator SEC61C alternative SRCPC and SRC dissociation, no gene assigned.
- KLMA 10505 peptide => KLMA 10505 folding in the cytoplasm. KLMA_10505 folding into c, no gene assigned.
- KLMA 10505 folding => KLMA 10505 misfolding in the cytoplasm. KLMA_10505 Misfolding, no gene assigned.
- KLMA 10505 misfolding => KLMA 10505 subunit in the cytoplasm. KLMA_10505 Misfolding, no gene assigned.
- 661 ATP + 661 H2O + KLMA 10505 subunit => 661 H+ + 661 ADP + 661 phosphate + 41 L-glycine + 30 L-serine + 33 L-glutamate + 14 L-glutamine + 32 L-aspartate + 43 L-alanine + 31 L-asparagine + 33 L-arginine + 21 L-threonine + 14 L-cysteine + 15 L-methionine + 37 L-leucine + 42 L-valine + 28 L-isoleucine + 23 L-lysine + 18 L-proline + 10 L-histidine + 20 L-phenylalanine + 25 L-tyrosine in the cytoplasm. r_KLMA_10505_subunit_degradation, no gene assigned.
- KLMA 10506 peptide => KLMA 10506 translocate 1 in the cytoplasm. KLMA_10506_Post_translation_PSTA_sec_RAC_complex, no gene assigned.
- ATP + H2O + KLMA 10506 translocate 1 => H+ + ADP + phosphate + KLMA 10506 translocate 2 in the cytoplasm. KLMA_10506_Post_translation_PSTA_sec_Ssa1_Ydj1_Snl1_complex, no gene assigned.
- KLMA 10506 translocate 2 => KLMA 10506 translocate 3 in the cytoplasm. KLMA_10506_Post_translation_PSTA_sec_SEC61SEC63C_complex, no gene assigned.
- KLMA 10508 peptide => KLMA 10508 translocate 1 in the cytoplasm. KLMA_10508 signal peptide recognition, no gene assigned.
- KLMA 10508 translocate 1 => KLMA 10508 translocate 2 in the cytoplasm. KLMA_10508 signal peptide recognition, no gene assigned.
- 2 H2O + 2 GTP + KLMA 10508 translocate 2 => H+ + 2 phosphate + 2 GDP + KLMA 10508 translocate 3 in the cytoplasm. Biding of KLMA_10508-SRPC-SRC to the translocator SEC61C SRCPC and SRC dissociation, no gene assigned.
- 2 H2O + 2 GTP + KLMA 10508 translocate 2 => H+ + 2 phosphate + 2 GDP + KLMA 10508 translocate 3 in the cytoplasm. Biding of KLMA_10508-SRPC-SRC to the translocator SEC61C alternative SRCPC and SRC dissociation, no gene assigned.
- KLMA 10511 peptide => KLMA 10511 folding in the cytoplasm. KLMA_10511 folding into c, no gene assigned.
- KLMA 10511 folding => KLMA 10511 misfolding in the cytoplasm. KLMA_10511 Misfolding, no gene assigned.
- KLMA 10511 misfolding => KLMA 10511 subunit in the cytoplasm. KLMA_10511 Misfolding, no gene assigned.
- 635 ATP + 635 H2O + KLMA 10511 subunit => 635 H+ + 635 ADP + 635 phosphate + 16 L-glycine + 43 L-serine + 36 L-glutamate + 27 L-glutamine + 25 L-aspartate + 24 L-alanine + 27 L-asparagine + 26 L-arginine + 29 L-threonine + 19 L-cysteine + 8 L-tryptophan + 16 L-methionine + 54 L-leucine + 26 L-valine + 16 L-isoleucine + 34 L-lysine + 19 L-proline + 15 L-histidine + 15 L-phenylalanine + 15 L-tyrosine in the cytoplasm. r_KLMA_10511_subunit_degradation, no gene assigned.
- KLMA 10513 peptide => KLMA 10513 folding in the cytoplasm. KLMA_10513 folding into c, no gene assigned.
- KLMA 10513 folding => KLMA 10513 misfolding in the cytoplasm. KLMA_10513 Misfolding, no gene assigned.
- KLMA 10513 misfolding => KLMA 10513 subunit in the cytoplasm. KLMA_10513 Misfolding, no gene assigned.
- 309 ATP + 309 H2O + KLMA 10513 subunit => 309 H+ + 309 ADP + 309 phosphate + 15 L-glycine + 10 L-serine + 16 L-glutamate + 20 L-glutamine + 13 L-aspartate + 16 L-alanine + 3 L-asparagine + 17 L-arginine + 12 L-threonine + 4 L-cysteine + L-tryptophan + 6 L-methionine + 25 L-leucine + 20 L-valine + 6 L-isoleucine + 16 L-lysine + 15 L-proline + 10 L-histidine + 4 L-phenylalanine + 10 L-tyrosine in the cytoplasm. r_KLMA_10513_subunit_degradation, no gene assigned.
- KLMA 10514 peptide => KLMA 10514 folding in the cytoplasm. KLMA_10514 folding into c, no gene assigned.
- KLMA 10514 folding => KLMA 10514 misfolding in the cytoplasm. KLMA_10514 Misfolding, no gene assigned.
- KLMA 10514 misfolding => KLMA 10514 subunit in the cytoplasm. KLMA_10514 Misfolding, no gene assigned.
- 486 ATP + 486 H2O + KLMA 10514 subunit => 486 H+ + 486 ADP + 486 phosphate + 34 L-glycine + 20 L-serine + 29 L-glutamate + 11 L-glutamine + 19 L-aspartate + 26 L-alanine + 16 L-asparagine + 17 L-arginine + 23 L-threonine + 4 L-cysteine + 8 L-tryptophan + 9 L-methionine + 32 L-leucine + 27 L-valine + 20 L-isoleucine + 27 L-lysine + 21 L-proline + 2 L-histidine + 14 L-phenylalanine + 16 L-tyrosine in the cytoplasm. r_KLMA_10514_subunit_degradation, no gene assigned.
- KLMA 10516 peptide => KLMA 10516 translocate 1 in the cytoplasm. KLMA_10516 signal peptide recognition, no gene assigned.
- KLMA 10516 translocate 1 => KLMA 10516 translocate 2 in the cytoplasm. KLMA_10516 signal peptide recognition, no gene assigned.
- 2 H2O + 2 GTP + KLMA 10516 translocate 2 => H+ + 2 phosphate + 2 GDP + KLMA 10516 translocate 3 in the cytoplasm. Biding of KLMA_10516-SRPC-SRC to the translocator SEC61C SRCPC and SRC dissociation, no gene assigned.
- 2 H2O + 2 GTP + KLMA 10516 translocate 2 => H+ + 2 phosphate + 2 GDP + KLMA 10516 translocate 3 in the cytoplasm. Biding of KLMA_10516-SRPC-SRC to the translocator SEC61C alternative SRCPC and SRC dissociation, no gene assigned.
- KLMA 10518 peptide => KLMA 10518 translocate 1 in the cytoplasm. KLMA_10518 signal peptide recognition, no gene assigned.
- KLMA 10518 translocate 1 => KLMA 10518 translocate 2 in the cytoplasm. KLMA_10518 signal peptide recognition, no gene assigned.
- 2 H2O + 2 GTP + KLMA 10518 translocate 2 => H+ + 2 phosphate + 2 GDP + KLMA 10518 translocate 3 in the cytoplasm. Biding of KLMA_10518-SRPC-SRC to the translocator SEC61C SRCPC and SRC dissociation, no gene assigned.
- 2 H2O + 2 GTP + KLMA 10518 translocate 2 => H+ + 2 phosphate + 2 GDP + KLMA 10518 translocate 3 in the cytoplasm. Biding of KLMA_10518-SRPC-SRC to the translocator SEC61C alternative SRCPC and SRC dissociation, no gene assigned.
- KLMA 10519 peptide => KLMA 10519 translocate 1 in the cytoplasm. KLMA_10519 signal peptide recognition, no gene assigned.
- KLMA 10519 translocate 1 => KLMA 10519 translocate 2 in the cytoplasm. KLMA_10519 signal peptide recognition, no gene assigned.
- 2 H2O + 2 GTP + KLMA 10519 translocate 2 => H+ + 2 phosphate + 2 GDP + KLMA 10519 translocate 3 in the cytoplasm. Biding of KLMA_10519-SRPC-SRC to the translocator SEC61C SRCPC and SRC dissociation, no gene assigned.
- 2 H2O + 2 GTP + KLMA 10519 translocate 2 => H+ + 2 phosphate + 2 GDP + KLMA 10519 translocate 3 in the cytoplasm. Biding of KLMA_10519-SRPC-SRC to the translocator SEC61C alternative SRCPC and SRC dissociation, no gene assigned.
- KLMA 10524 peptide => KLMA 10524 folding in the cytoplasm. KLMA_10524 folding into c, no gene assigned.
- KLMA 10524 folding => KLMA 10524 misfolding in the cytoplasm. KLMA_10524 Misfolding, no gene assigned.
- KLMA 10524 misfolding => KLMA 10524 subunit in the cytoplasm. KLMA_10524 Misfolding, no gene assigned.
- 596 ATP + 596 H2O + KLMA 10524 subunit => 596 H+ + 596 ADP + 596 phosphate + 27 L-glycine + 26 L-serine + 50 L-glutamate + 23 L-glutamine + 23 L-aspartate + 27 L-alanine + 23 L-asparagine + 21 L-arginine + 14 L-threonine + 9 L-cysteine + 6 L-tryptophan + 8 L-methionine + 39 L-leucine + 37 L-valine + 20 L-isoleucine + 43 L-lysine + 17 L-proline + 8 L-histidine + 18 L-phenylalanine + 21 L-tyrosine in the cytoplasm. r_KLMA_10524_subunit_degradation, no gene assigned.
- KLMA 10527 peptide => KLMA 10527 translocate 1 in the cytoplasm. KLMA_10527 signal peptide recognition, no gene assigned.
- KLMA 10527 translocate 1 => KLMA 10527 translocate 2 in the cytoplasm. KLMA_10527 signal peptide recognition, no gene assigned.
- 2 H2O + 2 GTP + KLMA 10527 translocate 2 => H+ + 2 phosphate + 2 GDP + KLMA 10527 translocate 3 in the cytoplasm. Biding of KLMA_10527-SRPC-SRC to the translocator SEC61C SRCPC and SRC dissociation, no gene assigned.
- 2 H2O + 2 GTP + KLMA 10527 translocate 2 => H+ + 2 phosphate + 2 GDP + KLMA 10527 translocate 3 in the cytoplasm. Biding of KLMA_10527-SRPC-SRC to the translocator SEC61C alternative SRCPC and SRC dissociation, no gene assigned.
- KLMA 10532 peptide => KLMA 10532 translocate 1 in the cytoplasm. KLMA_10532_Post_translation_PSTA_sec_RAC_complex, no gene assigned.
- ATP + H2O + KLMA 10532 translocate 1 => H+ + ADP + phosphate + KLMA 10532 translocate 2 in the cytoplasm. KLMA_10532_Post_translation_PSTA_sec_Ssa1_Ydj1_Snl1_complex, no gene assigned.
- KLMA 10532 translocate 2 => KLMA 10532 translocate 3 in the cytoplasm. KLMA_10532_Post_translation_PSTA_sec_SEC61SEC63C_complex, no gene assigned.
- KLMA 10537 peptide => KLMA 10537 folding in the cytoplasm. KLMA_10537 folding into c, no gene assigned.
- KLMA 10537 folding => KLMA 10537 misfolding in the cytoplasm. KLMA_10537 Misfolding, no gene assigned.
- KLMA 10537 misfolding => KLMA 10537 subunit in the cytoplasm. KLMA_10537 Misfolding, no gene assigned.
- 761 ATP + 761 H2O + KLMA 10537 subunit => 761 H+ + 761 ADP + 761 phosphate + 28 L-glycine + 49 L-serine + 39 L-glutamate + 30 L-glutamine + 48 L-aspartate + 26 L-alanine + 35 L-asparagine + 33 L-arginine + 30 L-threonine + 4 L-cysteine + 9 L-tryptophan + 8 L-methionine + 45 L-leucine + 31 L-valine + 29 L-isoleucine + 34 L-lysine + 31 L-proline + 23 L-histidine + 33 L-phenylalanine + 22 L-tyrosine in the cytoplasm. r_KLMA_10537_subunit_degradation, no gene assigned.
- KLMA 10540 peptide => KLMA 10540 folding in the cytoplasm. KLMA_10540 folding into c, no gene assigned.
- KLMA 10540 folding => KLMA 10540 misfolding in the cytoplasm. KLMA_10540 Misfolding, no gene assigned.
- KLMA 10540 misfolding => KLMA 10540 subunit in the cytoplasm. KLMA_10540 Misfolding, no gene assigned.
- 540 ATP + 540 H2O + KLMA 10540 subunit => 540 H+ + 540 ADP + 540 phosphate + 37 L-glycine + 23 L-serine + 23 L-glutamate + 9 L-glutamine + 30 L-aspartate + 43 L-alanine + 19 L-asparagine + 10 L-arginine + 21 L-threonine + L-cysteine + 2 L-tryptophan + 3 L-methionine + 41 L-leucine + 42 L-valine + 22 L-isoleucine + 40 L-lysine + 17 L-proline + 8 L-histidine + 20 L-phenylalanine + 6 L-tyrosine in the cytoplasm. r_KLMA_10540_subunit_degradation, no gene assigned.
- KLMA 10545 peptide => KLMA 10545 translocate 1 in the cytoplasm. KLMA_10545 signal peptide recognition, no gene assigned.
- KLMA 10545 translocate 1 => KLMA 10545 translocate 2 in the cytoplasm. KLMA_10545 signal peptide recognition, no gene assigned.
- 2 H2O + 2 GTP + KLMA 10545 translocate 2 => H+ + 2 phosphate + 2 GDP + KLMA 10545 translocate 3 in the cytoplasm. Biding of KLMA_10545-SRPC-SRC to the translocator SEC61C SRCPC and SRC dissociation, no gene assigned.
- 2 H2O + 2 GTP + KLMA 10545 translocate 2 => H+ + 2 phosphate + 2 GDP + KLMA 10545 translocate 3 in the cytoplasm. Biding of KLMA_10545-SRPC-SRC to the translocator SEC61C alternative SRCPC and SRC dissociation, no gene assigned.
- KLMA 10546 peptide => KLMA 10546 translocate 1 in the cytoplasm. KLMA_10546 signal peptide recognition, no gene assigned.
- KLMA 10546 translocate 1 => KLMA 10546 translocate 2 in the cytoplasm. KLMA_10546 signal peptide recognition, no gene assigned.
- 2 H2O + 2 GTP + KLMA 10546 translocate 2 => H+ + 2 phosphate + 2 GDP + KLMA 10546 translocate 3 in the cytoplasm. Biding of KLMA_10546-SRPC-SRC to the translocator SEC61C SRCPC and SRC dissociation, no gene assigned.
- 2 H2O + 2 GTP + KLMA 10546 translocate 2 => H+ + 2 phosphate + 2 GDP + KLMA 10546 translocate 3 in the cytoplasm. Biding of KLMA_10546-SRPC-SRC to the translocator SEC61C alternative SRCPC and SRC dissociation, no gene assigned.
- KLMA 10547 peptide => KLMA 10547 translocate 1 in the cytoplasm. KLMA_10547 signal peptide recognition, no gene assigned.
- KLMA 10547 translocate 1 => KLMA 10547 translocate 2 in the cytoplasm. KLMA_10547 signal peptide recognition, no gene assigned.
- 2 H2O + 2 GTP + KLMA 10547 translocate 2 => H+ + 2 phosphate + 2 GDP + KLMA 10547 translocate 3 in the cytoplasm. Biding of KLMA_10547-SRPC-SRC to the translocator SEC61C SRCPC and SRC dissociation, no gene assigned.
- 2 H2O + 2 GTP + KLMA 10547 translocate 2 => H+ + 2 phosphate + 2 GDP + KLMA 10547 translocate 3 in the cytoplasm. Biding of KLMA_10547-SRPC-SRC to the translocator SEC61C alternative SRCPC and SRC dissociation, no gene assigned.
- KLMA 10559 peptide => KLMA 10559 translocate 1 in the cytoplasm. KLMA_10559 signal peptide recognition, no gene assigned.
- KLMA 10559 translocate 1 => KLMA 10559 translocate 2 in the cytoplasm. KLMA_10559 signal peptide recognition, no gene assigned.
- 2 H2O + 2 GTP + KLMA 10559 translocate 2 => H+ + 2 phosphate + 2 GDP + KLMA 10559 translocate 3 in the cytoplasm. Biding of KLMA_10559-SRPC-SRC to the translocator SEC61C SRCPC and SRC dissociation, no gene assigned.
- 2 H2O + 2 GTP + KLMA 10559 translocate 2 => H+ + 2 phosphate + 2 GDP + KLMA 10559 translocate 3 in the cytoplasm. Biding of KLMA_10559-SRPC-SRC to the translocator SEC61C alternative SRCPC and SRC dissociation, no gene assigned.
- KLMA 10587 peptide => KLMA 10587 folding in the cytoplasm. KLMA_10587 folding into c, no gene assigned.
- KLMA 10587 folding => KLMA 10587 misfolding in the cytoplasm. KLMA_10587 Misfolding, no gene assigned.
- KLMA 10587 misfolding => KLMA 10587 subunit in the cytoplasm. KLMA_10587 Misfolding, no gene assigned.
- 292 ATP + 292 H2O + KLMA 10587 subunit => 292 H+ + 292 ADP + 292 phosphate + 18 L-glycine + 14 L-serine + 19 L-glutamate + 6 L-glutamine + 11 L-aspartate + 20 L-alanine + 11 L-asparagine + 12 L-arginine + 10 L-threonine + L-cysteine + 4 L-methionine + 21 L-leucine + 16 L-valine + 20 L-isoleucine + 16 L-lysine + 6 L-proline + L-histidine + 12 L-phenylalanine + 8 L-tyrosine in the cytoplasm. r_KLMA_10587_subunit_degradation, no gene assigned.
- KLMA 10592 peptide => KLMA 10592 folding in the cytoplasm. KLMA_10592 folding into c, no gene assigned.
- KLMA 10592 folding => KLMA 10592 misfolding in the cytoplasm. KLMA_10592 Misfolding, no gene assigned.
- KLMA 10592 misfolding => KLMA 10592 subunit in the cytoplasm. KLMA_10592 Misfolding, no gene assigned.
- 525 ATP + 525 H2O + KLMA 10592 subunit => 525 H+ + 525 ADP + 525 phosphate + 36 L-glycine + 26 L-serine + 32 L-glutamate + 13 L-glutamine + 21 L-aspartate + 41 L-alanine + 17 L-asparagine + 22 L-arginine + 18 L-threonine + L-cysteine + 3 L-tryptophan + 5 L-methionine + 32 L-leucine + 29 L-valine + 19 L-isoleucine + 23 L-lysine + 21 L-proline + 8 L-histidine + 19 L-phenylalanine + 19 L-tyrosine in the cytoplasm. r_KLMA_10592_subunit_degradation, no gene assigned.
- KLMA 10598 peptide => KLMA 10598 translocate 1 in the cytoplasm. KLMA_10598 signal peptide recognition, no gene assigned.
- KLMA 10598 translocate 1 => KLMA 10598 translocate 2 in the cytoplasm. KLMA_10598 signal peptide recognition, no gene assigned.
- 2 H2O + 2 GTP + KLMA 10598 translocate 2 => H+ + 2 phosphate + 2 GDP + KLMA 10598 translocate 3 in the cytoplasm. Biding of KLMA_10598-SRPC-SRC to the translocator SEC61C SRCPC and SRC dissociation, no gene assigned.
- 2 H2O + 2 GTP + KLMA 10598 translocate 2 => H+ + 2 phosphate + 2 GDP + KLMA 10598 translocate 3 in the cytoplasm. Biding of KLMA_10598-SRPC-SRC to the translocator SEC61C alternative SRCPC and SRC dissociation, no gene assigned.
- KLMA 10599 peptide => KLMA 10599 translocate 1 in the cytoplasm. KLMA_10599 signal peptide recognition, no gene assigned.
- KLMA 10599 translocate 1 => KLMA 10599 translocate 2 in the cytoplasm. KLMA_10599 signal peptide recognition, no gene assigned.
- 2 H2O + 2 GTP + KLMA 10599 translocate 2 => H+ + 2 phosphate + 2 GDP + KLMA 10599 translocate 3 in the cytoplasm. Biding of KLMA_10599-SRPC-SRC to the translocator SEC61C SRCPC and SRC dissociation, no gene assigned.
- 2 H2O + 2 GTP + KLMA 10599 translocate 2 => H+ + 2 phosphate + 2 GDP + KLMA 10599 translocate 3 in the cytoplasm. Biding of KLMA_10599-SRPC-SRC to the translocator SEC61C alternative SRCPC and SRC dissociation, no gene assigned.
- KLMA 10633 peptide => KLMA 10633 folding in the cytoplasm. KLMA_10633 folding into c, no gene assigned.
- KLMA 10633 folding => KLMA 10633 misfolding in the cytoplasm. KLMA_10633 Misfolding, no gene assigned.
- KLMA 10633 misfolding => KLMA 10633 subunit in the cytoplasm. KLMA_10633 Misfolding, no gene assigned.